EMBL GEMs Acinetobacter guillouiae NIPH 991: Transport, extracellular
Organism: Acinetobacter guillouiae NIPH 991
45 reactions and 34 genes.
The model file names no subsystems; reactions are grouped by the subsystem or pathway that their identifiers have in BiGG, VMH, KEGG or MetaCyc, so a group may be only a fragment of its pathway.

- 4-Aminobutanoate [extracellular space] + H+ [extracellular space] ⇌ 4-Aminobutanoate [cytosol] + H+ [cytosol]. 4 aminobutyrate reversible transport in via proton symport, encoded by WP_004823420.1.
- Acetoacetate [extracellular space] + H+ [extracellular space] ⇌ Acetoacetate [cytosol] + H+ [cytosol]. Acetoacetate transport via proton symport, encoded by WP_004822659.1.
- Acetaldehyde [extracellular space] ⇌ Acetaldehyde [cytosol]. Acetaldehyde reversible transport, spontaneous (no gene).
- Adenine [extracellular space] + H+ [extracellular space] → Adenine [cytosol] + H+ [cytosol]. Adenine transport in via proton symport, encoded by AS4_RS03735 [WP_004819155_1].
- 2-Oxoglutarate [extracellular space] + H+ [extracellular space] ⇌ 2-Oxoglutarate [cytosol] + H+ [cytosol]. 2 oxoglutarate reversible transport via symport, encoded by AS4_RS15240 [WP_004823065_1].
- L-Alanine [extracellular space] + H+ [extracellular space] ⇌ L-Alanine [cytosol] + H+ [cytosol]. L alanine reversible transport via proton symport, encoded by AS4_RS05470 [WP_004819689_1].
- L-Arginine [extracellular space] + H+ [extracellular space] → L-Arginine [cytosol] + H+ [cytosol]. L arganine reversible transport via proton symport, encoded by WP_004822893.1.
- L-Arginine [extracellular space] ⇌ L-Arginine [cytosol]. ARGtiDF, encoded by WP_004822893.1.
- L-Aspartate [extracellular space] + 2 H+ [extracellular space] → L-Aspartate [cytosol] + 2 H+ [cytosol]. Aspartate transport via proton symport (2 H), encoded by WP_004721869.1.
- Butyrate (n-C4:0) [extracellular space] + H+ [extracellular space] ⇌ Butyrate (n-C4:0) [cytosol] + H+ [cytosol]. Butyrate transport via proton symport, reversible, encoded by WP_004822659.1.
- Choline [extracellular space] + H+ [extracellular space] ⇌ Choline [cytosol] + H+ [cytosol]. Choline transport via proton symport, encoded by WP_004816494.1 or WP_085942764.1.
- CO2 [extracellular space] ⇌ CO2 [cytosol]. CO2 transporter via diffusion, spontaneous (no gene).
- Deoxyadenosine [extracellular space] + H+ [extracellular space] → Deoxyadenosine [cytosol] + H+ [cytosol]. Deoxyadenosine transport in via proton symport, encoded by WP_004817533.1.
- H+ [extracellular space] + D-Lactate [extracellular space] ⇌ H+ [cytosol] + D-Lactate [cytosol]. D lactate transport via proton symport, encoded by WP_004823053.1.
- L-Fucose [extracellular space] + H+ [extracellular space] ⇌ L-Fucose [cytosol] + H+ [cytosol]. L-fucose transport via proton symport, encoded by WP_004818999.1.
- Fumarate [extracellular space] + 2 H+ [extracellular space] → Fumarate [cytosol] + 2 H+ [cytosol]. Fumarate transport via proton symport (2 H), encoded by WP_004721869.1.
- Glycolate [extracellular space] + H+ [extracellular space] ⇌ Glycolate [cytosol] + H+ [cytosol]. Glycolate transport via proton symport, reversible, encoded by WP_004823053.1.
- Glycine [extracellular space] + H+ [extracellular space] ⇌ Glycine [cytosol] + H+ [cytosol]. Glycine reversible transport via proton symport, encoded by AS4_RS05470 [WP_004819689_1] or WP_085942764.1.
- Guanosine [extracellular space] + H+ [extracellular space] → Guanosine [cytosol] + H+ [cytosol]. Guanosine transport in via proton symport, encoded by WP_004817533.1.
- Guanine [extracellular space] + H+ [extracellular space] → Guanine [cytosol] + H+ [cytosol]. Guanine reversible transport via proton symport, encoded by AS4_RS03735 [WP_004819155_1] or AS4_RS08920 [WP_004820795_1].
- H2O [extracellular space] ⇌ H2O [cytosol]. H2O transport via diffusion, encoded by WP_004821787.1 (can also be spontaneous).
- Hydrogen sulfide [extracellular space] ⇌ Hydrogen sulfide [cytosol]. H2St, spontaneous (no gene).
- H+ [extracellular space] + Hypoxanthine [extracellular space] → H+ [cytosol] + Hypoxanthine [cytosol]. Hypoxanthine reversible transport via proton symport, encoded by AS4_RS08920 [WP_004820795_1].
- H+ [extracellular space] + Potassium [extracellular space] → H+ [cytosol] + Potassium [cytosol]. Potassium reversible transport  via proton symport, encoded by AS4_RS09865 [WP_004821282_1] or WP_004821638.1 or (AS4_RS09860 [WP_004720769_1] and AS4_RS09865 [WP_004821282_1]).
- H+ [extracellular space] + Lactose [extracellular space] ⇌ H+ [cytosol] + Lactose [cytosol]. Lactose transport via proton symport, no gene assigned.
- H+ [extracellular space] + L-Lactate [extracellular space] ⇌ H+ [cytosol] + L-Lactate [cytosol]. L lactate reversible transport via proton symport, encoded by WP_004823053.1.
- H+ [extracellular space] + L-Lysine [extracellular space] → H+ [cytosol] + L-Lysine [cytosol]. L lysine reversible transport via proton symport, encoded by AS4_RS03725 [WP_004723010_1].
- L-Lysine [extracellular space] ⇌ L-Lysine [cytosol]. LYStiDF, encoded by WP_004822893.1.
- 2 H+ [extracellular space] + L-Malate [extracellular space] → 2 H+ [cytosol] + L-Malate [cytosol]. Malate transport via proton symport (2 H), encoded by WP_004721869.1.
- H+ [extracellular space] + Melibiose [extracellular space] → H+ [cytosol] + Melibiose [cytosol]. Melibiose transport in via symport, no gene assigned.
- Sodium [cytosol] + H+ [extracellular space] → H+ [cytosol] + Sodium [extracellular space]. Sodium proton antiporter  HNA is 11, encoded by AS4_RS19935 [WP_004725457_1] or AS4_RS19950 [WP_004816687_1] or WP_004816689.1 or WP_004816691.1 or WP_004816694.1 or WP_004817755.1 or AS4_RS19955 [WP_034615073_1].
- 2 Sodium [cytosol] + 3 H+ [extracellular space] → 3 H+ [cytosol] + 2 Sodium [extracellular space]. Sodium proton antiporter (H:NA is 1.5), encoded by AS4_RS01310 [WP_004818515_1].
- Ammonium [extracellular space] ⇌ Ammonium [cytosol]. Ammonia reversible transport, encoded by WP_004816995.1 (can also be spontaneous).
- O2 [extracellular space] ⇌ O2 [cytosol]. O2 transport  diffusion, spontaneous (no gene).
- H+ [extracellular space] + Phosphate [extracellular space] ⇌ H+ [cytosol] + Phosphate [cytosol]. Phosphate reversible transport via symport, encoded by WP_004819362.1.
- H+ [extracellular space] + L-Proline [extracellular space] ⇌ H+ [cytosol] + L-Proline [cytosol]. L proline reversible transport via proton symport, encoded by WP_004722280.1.
- Sodium [extracellular space] + L-Proline [extracellular space] → Sodium [cytosol] + L-Proline [cytosol]. Na+/Proline-L symporter, encoded by WP_004821913.1.
- Sodium [extracellular space] + L-Serine [extracellular space] → Sodium [cytosol] + L-Serine [cytosol]. L-serine via sodium symport, encoded by WP_004821749.1.
- Spermidine [cytosol] + H+ [extracellular space] → H+ [cytosol] + Spermidine [extracellular space]. Spermidine transport out via proton antiport, encoded by WP_004823256.1.
- 2 H+ [extracellular space] + Succinate [extracellular space] → 2 H+ [cytosol] + Succinate [cytosol]. Succinate transport via proton symport (2 H), encoded by WP_004721869.1.
- Sodium [extracellular space] + L-Threonine [extracellular space] → Sodium [cytosol] + L-Threonine [cytosol]. L-threonine  via sodium symport, encoded by WP_004821749.1.
- Urea [extracellular space] ⇌ Urea [cytosol]. Urea transport via facilitate diffusion, encoded by WP_004823089.1.
- H+ [extracellular space] + Xanthosine [extracellular space] ⇌ H+ [cytosol] + Xanthosine [cytosol]. Xanthosine transport in via proton symport, encoded by WP_004817533.1.
- Ornithine [extracellular space] ⇌ Ornithine [cytosol]. Ornithine transport via diffusion, encoded by WP_004822893.1.
- Ornithine [cytosol] + Putrescine [extracellular space] ⇌ Putrescine [cytosol] + Ornithine [extracellular space]. Putrescine/ornithine antiporter, encoded by WP_004821635.1.